Pathway: Base excision repair - Rippkaea orientalis PCC 8802
KEGG pathway cyh03410
Organism: Rippkaea orientalis PCC 8802 (Prokaryotes > Bacteria > Cyanobacteriota > Rippkaea)
Derived from the reference map by orthology, which does not show that the pathway is active here.
Class: Genetic Information Processing > Replication and repair

[Genes]
- Cyan8802_2405: endonuclease III [K10773; EC 3.2.2.-, 4.2.99.18]
- Cyan8802_3062: A/G-specific adenine glycosylase [K03575; EC 3.2.2.31]
- Cyan8802_0129: formamidopyrimidine-DNA glycosylase [K10563; EC 3.2.2.23, 4.2.99.18]
- Cyan8802_3699: HhH-GPD family protein [K01247; EC 3.2.2.21]
- Cyan8802_4083: Uracil-DNA glycosylase superfamily [K21929; EC 3.2.2.27]
- Cyan8802_1017: exodeoxyribonuclease III [K01142; EC 3.1.11.2]
- Cyan8802_3614: single-stranded-DNA-specific exonuclease RecJ [K07462; EC 3.1.-.-]
- Cyan8802_1308: single-stranded-DNA-specific exonuclease RecJ [K07462; EC 3.1.-.-]
- Cyan8802_2698: DNA ligase, NAD-dependent [K01972; EC 6.5.1.2]
